Pathway: Metabolic pathways - Shigella sonnei Ss046 (part 6 of 9)
KEGG pathway ssn01100
Organism: Shigella sonnei Ss046 (Prokaryotes > Bacteria > Enterobacteria > Shigella)
The steps and any description are KEGG's general ones. This genome's genes are matched to them by orthology.

Further reactions
Hydroxypyruvate <=> D-Glycerate. D-Glycerate + NAD+ <=> Hydroxypyruvate + NADH + H+ (R01388, EC 1.1.1.81). Catalysed by glyoxylate/hydroxypyruvate/2-ketogluconate reductase: yiaE (SSON_3835); glyoxylate/hydroxypyruvate reductase: ycdW (SSON_1042).
D-Glycerate <=> 2-Phospho-D-glycerate. D-Glycerate + ATP <=> 2-Phospho-D-glycerate + ADP (R08572, EC 2.7.1.165). Catalysed by glycerate 2-kinase: yhaD (SSON_3279).
2-Phosphoglycolate <=> Glycolate. 2-Phosphoglycolate + H2O <=> Glycolate + Orthophosphate (R01334, EC 3.1.3.18). Catalysed by phosphoglycolate phosphatase: gph (SSON_3516).
Hydroxypyruvate <=> D-Glycerate. D-Glycerate + NADP+ <=> Hydroxypyruvate + NADPH + H+ (R01392, EC 1.1.1.79, 1.1.1.81). Catalysed by glyoxylate/hydroxypyruvate/2-ketogluconate reductase: yiaE; glyoxylate/hydroxypyruvate reductase: ycdW.
Uridine <=> alpha-D-Ribose 1-phosphate. Uridine + Orthophosphate <=> Uracil + alpha-D-Ribose 1-phosphate (R01876, EC 2.4.2.2, 2.4.2.3). Catalysed by uridine phosphorylase: udp (SSON_4006); purine/pyrimidine-nucleoside phosphorylase: yaiE.
D-Ribulose 1-phosphate <=> Glycerone phosphate. D-Ribulose 1-phosphate <=> Glycerone phosphate + Glycolaldehyde (R12696, EC 4.1.2.17). Catalysed by L-fuculose-phosphate aldolase: fucA (SSON_2957).
beta-D-Glucuronoside <=> D-Glucuronate. H2O + beta-D-Glucuronoside <=> D-Glucuronate + Alcohol (R01478, EC 3.2.1.31). Catalysed by beta-glucuronidase: uidA (SSON_1543).
D-Xylulose <=> D-Xylulose 5-phosphate. ATP + D-Xylulose <=> ADP + D-Xylulose 5-phosphate (R01639, EC 2.7.1.17). Catalysed by xylulokinase: xylB (SSON_3821).
(GlcA)2 (GlcNAc)1 (S)1 <=> (GlcA)1 (GlcNAc)1 (S)1. G13040 + H2O <=> G09660 + D-Glucuronate (R07818, EC 3.2.1.31). Catalysed by beta-glucuronidase: uidA.
5-Carboxy-2-pentenoyl-CoA <=> (3S)-3-Hydroxyadipyl-CoA. 5-Carboxy-2-pentenoyl-CoA + H2O <=> (3S)-3-Hydroxyadipyl-CoA (R06942, EC 4.2.1.17). Catalysed by 3-hydroxyacyl-CoA dehydrogenase / enoyl-CoA hydratase / 3-hydroxybutyryl-CoA epimerase: SSON_2397; 3-hydroxyacyl-CoA dehydrogenase / enoyl-CoA hydratase / 3-hydroxybutyryl-CoA epimerase / enoyl-CoA isomerase: fadB.
(3S)-3-Hydroxyadipyl-CoA <=> 3-Oxoadipyl-CoA. (3S)-3-Hydroxyadipyl-CoA + NAD+ <=> 3-Oxoadipyl-CoA + NADH + H+ (R06941, EC 1.1.1.35). Catalysed by 3-hydroxyacyl-CoA dehydrogenase / enoyl-CoA hydratase / 3-hydroxybutyryl-CoA epimerase: SSON_2397; 3-hydroxyacyl-CoA dehydrogenase / enoyl-CoA hydratase / 3-hydroxybutyryl-CoA epimerase / enoyl-CoA isomerase: fadB.
3-Oxoadipyl-CoA <=> Succinyl-CoA. Succinyl-CoA + Acetyl-CoA <=> CoA + 3-Oxoadipyl-CoA (R00829, EC 2.3.1.16). Catalysed by acetyl-CoA acyltransferase: SSON_2398, fadA.
3,4-Dihydroxy-L-phenylalanine <=> 4,5-seco-Dopa. 3,4-Dihydroxy-L-phenylalanine + Oxygen <=> 4,5-seco-Dopa (R08836, EC 1.13.11.-). Catalysed by 4,5-DOPA dioxygenase extradiol: ygiD (SSON_3176).
Coproporphyrin III <=> Fe-coproporphyrin III. Fe-coproporphyrin III + 2 H+ <=> Coproporphyrin III + Fe2+ (R11329, EC 4.99.1.9). Catalysed by protoporphyrin/coproporphyrin ferrochelatase: hemH.
L-Leucine <=> 4-Methyl-2-oxopentanoate. L-Leucine + 2-Oxoglutarate <=> 4-Methyl-2-oxopentanoate + L-Glutamate (R01090, EC 2.6.1.42). Catalysed by branched-chain amino acid aminotransferase: ilvE.
Oxaloacetate <=> L-Aspartate. L-Aspartate + 2-Oxoglutarate <=> Oxaloacetate + L-Glutamate (R00355, EC 2.6.1.1). Catalysed by aspartate aminotransferase: aspC.
Pyruvate <=> L-Alanine. L-Alanine + 2-Oxoglutarate <=> Pyruvate + L-Glutamate (R00258, EC 2.6.1.2). Catalysed by alanine-synthesizing transaminase: SSON_2347.
N-Acetyl-L-citrulline <=> L-Citrulline. N-Acetyl-L-citrulline + H2O <=> Acetate + L-Citrulline (R09107, EC 3.5.1.16). Catalysed by acetylornithine deacetylase: argE.
Anthraniloyl-CoA <=> 2-Methylquinolin-4-ol. Anthraniloyl-CoA + 2 Malonyl-CoA <=> 2-Methylquinolin-4-ol + 3 CO2 + 3 CoA (R12049, EC 2.3.1.-). Catalysed by acyl carrier protein: acpP (SSON_1114), acp (SSON_P086).
Indoleglycerol phosphate <=> Indole. Indoleglycerol phosphate <=> Indole + D-Glyceraldehyde 3-phosphate (R02340, EC 4.2.1.20). Catalysed by tryptophan synthase alpha chain: trpA; tryptophan synthase beta chain: trpB.
Acetate <=> Acetyl-CoA. ATP + Acetate + CoA <=> AMP + Diphosphate + Acetyl-CoA (R00235, EC 6.2.1.1). Catalysed by acetyl-CoA synthetase: acs (SSON_4250).
5,10-Methylenetetrahydrofolate <=> 5-Methyltetrahydrofolate. 5-Methyltetrahydrofolate + NAD+ <=> 5,10-Methylenetetrahydrofolate + NADH + H+ (R07168, EC 1.5.1.54). Catalysed by methylenetetrahydrofolate reductase (NADH): metF (SSON_4115).
2-Dehydro-3-deoxy-D-galactonate <=> 2-Dehydro-3-deoxy-6-phospho-D-galactonate. ATP + 2-Dehydro-3-deoxy-D-galactonate <=> ADP + 2-Dehydro-3-deoxy-6-phospho-D-galactonate (R03387, EC 2.7.1.58). Catalysed by 2-dehydro-3-deoxygalactonokinase: dgoK (SSON_3644).
Thiamin monophosphate <=> Thiamine. Thiamin monophosphate + H2O <=> Thiamine + Orthophosphate (R02135, EC 3.1.3.1, 3.1.3.100). Catalysed by alkaline phosphatase: phoA; ribosome biogenesis GTPase / thiamine phosphate phosphatase: yjeQ (SSON_4346).
Uracil <=> 5,6-Dihydrouracil. 5,6-Dihydrouracil + NAD+ <=> Uracil + NADH + H+ (R00977, EC 1.3.1.1). Catalysed by dihydropyrimidine dehydrogenase (NAD+) subunit PreA: yeiA (SSON_2203).
Thymine <=> (R)-5,6-Dihydrothymine. (R)-5,6-Dihydrothymine + NAD+ <=> Thymine + NADH + H+ (R11026, EC 1.3.1.1). Catalysed by dihydropyrimidine dehydrogenase (NAD+) subunit PreA: yeiA.
5-Hydroxyisourate <=> 5-Hydroxy-2-oxo-4-ureido-2,5-dihydro-1H-imidazole-5-carboxylate. 5-Hydroxyisourate + H2O <=> 5-Hydroxy-2-oxo-4-ureido-2,5-dihydro-1H-imidazole-5-carboxylate (R06601, EC 3.5.2.17). Catalysed by 5-hydroxyisourate hydrolase: yedX (SSON_2029).
L-Threonine <=> 2-Oxobutanoate. L-Threonine <=> 2-Oxobutanoate + Ammonia (R00996, EC 4.3.1.19). Catalysed by threonine dehydratase: tdcB (SSON_3274), ilvA (SSON_3943).
7,8-Dihydroneopterin 3'-triphosphate <=> 6-Pyruvoyltetrahydropterin. 7,8-Dihydroneopterin 3'-triphosphate <=> 6-Pyruvoyltetrahydropterin + Triphosphate (R04286, EC 4.2.3.12). Catalysed by 6-pyruvoyltetrahydropterin/6-carboxytetrahydropterin synthase: ygcM.
N-Acetyl-D-mannosamine <=> N-Acetyl-D-mannosamine 6-phosphate. ATP + N-Acetyl-D-mannosamine <=> ADP + N-Acetyl-D-mannosamine 6-phosphate (R02705, EC 2.7.1.60). Catalysed by N-acylmannosamine kinase: yhcI (SSON_3363).
Ammonia <=> L-Glutamine. ATP + L-Glutamate + Ammonia <=> ADP + Orthophosphate + L-Glutamine (R00253, EC 6.3.1.2). Catalysed by glutamine synthetase: glnA (SSON_4042).
(2R)-3-Sulfolactate <=> 3-Sulfopyruvate. (2R)-3-Sulfolactate + NAD+ <=> 3-Sulfopyruvate + NADH + H+ (R07136, EC 1.1.1.37). Catalysed by malate dehydrogenase: mdh.
O-Phospho-L-homoserine <=> L-Threonine. O-Phospho-L-homoserine + H2O <=> L-Threonine + Orthophosphate (R01466, EC 4.2.3.1). Catalysed by threonine synthase: thrC (SSON_0004).
Reduced FMN <=> FMN. Reduced FMN + NAD+ <=> FMN + NADH + H+ (R05705, EC 1.5.1.36, 1.5.1.41). Catalysed by flavin reductase (NADH): hpaC (SSON_4488); NAD(P)H-flavin reductase: ubiB (SSON_4017).
1-Dephospho-KDO2-lipid A <=> 1-PEtN-KDO2-lipid A. Phosphatidylethanolamine + 1-Dephospho-KDO2-lipid A <=> Diacylglycerol + 1-PEtN-KDO2-lipid A (R12202, EC 2.7.8.43). Catalysed by lipid A ethanolaminephosphotransferase: yjdB (SSON_4289).
L-Serine <=> Pyruvate. L-Serine <=> Pyruvate + Ammonia (R00220, EC 4.3.1.17, 4.3.1.19). Catalysed by L-serine dehydratase: sdaA (SSON_1346), sdaB (SSON_2954), yhaP (SSON_3269); threonine dehydratase: tdcB, ilvA.
8-Amino-7-(carboxyamino)nonanoate <=> Dethiobiotin. 8-Amino-7-(carboxyamino)nonanoate + ATP <=> Dethiobiotin + ADP + Orthophosphate (R12934, EC 6.3.3.3). Catalysed by dethiobiotin synthetase: bioD, SSON_1571.
Decaprenol phosphate + UDP-N-acetyl-D-glucosamine <=> GlcNAc-pyrophosphoryldecaprenol. UDP-N-acetyl-D-glucosamine + Decaprenol phosphate <=> UMP + GlcNAc-pyrophosphoryldecaprenol (R12075, EC 2.7.8.35). Catalysed by UDP-GlcNAc:undecaprenyl-phosphate/decaprenyl-phosphate GlcNAc-1-phosphate transferase: rfe (SSON_3956).
S-Adenosyl-L-methionine <=> S-Adenosyl-L-homocysteine. S-Adenosyl-L-methionine + DNA cytosine <=> S-Adenosyl-L-homocysteine + 5-Methylcytosine in DNA (R04858, EC 2.1.1.37). Catalysed by DNA (cytosine-5)-methyltransferase 1: dcm (SSON_2018).
1D-myo-Inositol 3-phosphate <=> myo-Inositol. 1D-myo-Inositol 3-phosphate + H2O <=> myo-Inositol + Orthophosphate (R01187, EC 3.1.3.25). Catalysed by myo-inositol-1(or 4)-monophosphatase: suhB (SSON_2615).
6-Phospho-D-gluconate <=> 2-Dehydro-3-deoxy-6-phospho-D-gluconate. 6-Phospho-D-gluconate <=> 2-Dehydro-3-deoxy-6-phospho-D-gluconate + H2O (R02036, EC 4.2.1.12). Catalysed by phosphogluconate dehydratase: edd (SSON_1297).
(S)-Malate <=> Pyruvate + CO2. (S)-Malate + NADP+ <=> Pyruvate + CO2 + NADPH + H+ (R00216, EC 1.1.1.40). Catalysed by malate dehydrogenase (oxaloacetate-decarboxylating)(NADP+): SSON_2543.
sn-Glycerol 3-phosphate <=> 1-Acyl-sn-glycerol 3-phosphate. sn-Glycerol 3-phosphate + Acyl-CoA <=> 1-Acyl-sn-glycerol 3-phosphate + CoA (R00851, EC 2.3.1.15). Catalysed by glycerol-3-phosphate O-acyltransferase: plsB (SSON_4221).
1-Acyl-sn-glycerol 3-phosphate <=> Phosphatidate. Phosphatidate + CoA <=> 1-Acyl-sn-glycerol 3-phosphate + Acyl-CoA (R02241, EC 2.3.1.51). Catalysed by 1-acyl-sn-glycerol-3-phosphate acyltransferase: plsC (SSON_3160).
(S)-1-Pyrroline-5-carboxylate <=> L-Proline. L-Proline + NAD+ <=> (S)-1-Pyrroline-5-carboxylate + NADH + H+ (R01248, EC 1.5.1.2). Catalysed by pyrroline-5-carboxylate reductase: proC.
1,6-Anhydro-N-acetyl-beta-muramate <=> N-Acetylmuramic acid 6-phosphate. ATP + 1,6-Anhydro-N-acetyl-beta-muramate + H2O <=> ADP + N-Acetylmuramic acid 6-phosphate (R12755, EC 2.7.1.170). Catalysed by anhydro-N-acetylmuramic acid kinase: SSON_1516.
Prephenate <=> L-Arogenate. Oxaloacetate + L-Arogenate <=> L-Aspartate + Prephenate (R01731, EC 2.6.1.57). Catalysed by aromatic-amino-acid transaminase: tyrB.
alpha-D-Glucose 6-phosphate <=> D-Glucose 1-phosphate. D-Glucose 1-phosphate <=> alpha-D-Glucose 6-phosphate (R00959, EC 5.4.2.2). Catalysed by phosphoglucomutase: pgm.
Pectin <=> Pectate. Pectin + n H2O <=> n Methanol + Pectate (R02362, EC 3.1.1.11). Catalysed by pectinesterase: ybhC (SSON_0745).
L-Arogenate <=> L-Phenylalanine. L-Arogenate <=> L-Phenylalanine + H2O + CO2 (R00691, EC 4.2.1.51). Catalysed by chorismate mutase / prephenate dehydratase: pheA.
N-Acetyl-D-glucosamine <=> N-Acetyl-D-glucosamine 6-phosphate. ATP + N-Acetyl-D-glucosamine <=> ADP + N-Acetyl-D-glucosamine 6-phosphate (R01201, EC 2.7.1.59). Catalysed by N-acetylglucosamine kinase: ycfX (SSON_1139).
L-Ornithine <=> Putrescine. L-Ornithine <=> Putrescine + CO2 (R00670, EC 4.1.1.17). Catalysed by ornithine decarboxylase: speF (SSON_0644), speC (SSON_3230).
Hexadecanoic acid <=> Palmitoyl-CoA. ATP + Hexadecanoic acid + CoA <=> AMP + Palmitoyl-CoA + Diphosphate (R01280, EC 6.2.1.3). Catalysed by long-chain-fatty-acid---CoA ligase: fadD (SSON_1356).
Ubiquinone + NADH + H+ => Ubiquinol + NAD+. Ubiquinone + NADH + H+ + 4 H+ <=> Ubiquinol + NAD+ + 4 H+ (R11945, EC 7.1.1.2). Catalysed by NADH-quinone oxidoreductase subunit A: nuoA (SSON_2345); NADH-quinone oxidoreductase subunit B: nuoB (SSON_2344); NADH-quinone oxidoreductase subunit E: nuoE (SSON_2342); NADH-quinone oxidoreductase subunit F: nuoF (SSON_2341); NADH-quinone oxidoreductase subunit G: nuoG (SSON_2340); NADH-quinone oxidoreductase subunit H: nuoH (SSON_2339); NADH-quinone oxidoreductase subunit I: nuoI (SSON_2338); NADH-quinone oxidoreductase subunit J: nuoJ (SSON_2337); NADH-quinone oxidoreductase subunit K: nuoK (SSON_2336); NADH-quinone oxidoreductase subunit L: nuoL (SSON_2335); NADH-quinone oxidoreductase subunit M: nuoM (SSON_2334); NADH-quinone oxidoreductase subunit N: nuoN (SSON_2333); NADH-quinone oxidoreductase subunit C/D: nuoC (SSON_2343).
D-Ribose 5-phosphate <=> 5-Phospho-alpha-D-ribose 1-diphosphate. ATP + D-Ribose 5-phosphate <=> AMP + 5-Phospho-alpha-D-ribose 1-diphosphate (R01049, EC 2.7.6.1). Catalysed by ribose-phosphate pyrophosphokinase: prsA (SSON_1971).
2-Oxoadipate <=> Glutaryl-CoA. 2-Oxoadipate + CoA + NAD+ <=> Glutaryl-CoA + CO2 + NADH + H+ (R01933, EC 1.2.1.-). Catalysed by dihydrolipoyl dehydrogenase: lpdA; 2-oxoglutarate dehydrogenase E2 component (dihydrolipoamide succinyltransferase): sucB.
Malonyl-[acyl-carrier protein] + Hexadecanoyl-[acp] <=> 3-Oxostearoyl-[acp]. Hexadecanoyl-[acp] + Malonyl-[acyl-carrier protein] <=> 3-Oxostearoyl-[acp] + Acyl-carrier protein + CO2 (R07762, EC 2.3.1.179, 2.3.1.41). Catalysed by 3-oxoacyl-[acyl-carrier-protein] synthase I: fabB; 3-oxoacyl-[acyl-carrier-protein] synthase II: fabF.
3-Oxostearoyl-[acp] <=> (3R)-3-Hydroxyoctadecanoyl-[acyl-carrier protein]. 3-Oxostearoyl-[acp] + NADPH + H+ <=> (3R)-3-Hydroxyoctadecanoyl-[acyl-carrier protein] + NADP+ (R07763, EC 1.1.1.100). Catalysed by 3-oxoacyl-[acyl-carrier protein] reductase: fabG.
(3R)-3-Hydroxyoctadecanoyl-[acyl-carrier protein] <=> (2E)-Octadecenoyl-[acp]. (3R)-3-Hydroxyoctadecanoyl-[acyl-carrier protein] <=> (2E)-Octadecenoyl-[acp] + H2O (R07764, EC 2.3.1.-, 4.2.1.-). Catalysed by 3-hydroxyacyl-[acyl-carrier-protein] dehydratase: fabZ.
(2E)-Octadecenoyl-[acp] <=> Octadecanoyl-[acyl-carrier protein]. (2E)-Octadecenoyl-[acp] + NADH + H+ <=> Octadecanoyl-[acyl-carrier protein] + NAD+ (R07765, EC 1.3.1.9). Catalysed by enoyl-[acyl-carrier protein] reductase I: fabI.
Octanoic acid <=> [Lipoyl-carrier protein E2]-N6-octanoyl-L-lysine. ATP + Octanoic acid + Lipoyl-carrier protein E2 <=> [Lipoyl-carrier protein E2]-N6-octanoyl-L-lysine + AMP + Diphosphate (R12429, EC 6.3.1.20). Catalysed by lipoate---protein ligase: lplA (SSON_4536).
Retinol <=> Retinal. Retinol + NAD+ <=> Retinal + NADH + H+ (R02124, EC 1.1.1.1). Catalysed by S-(hydroxymethyl)glutathione dehydrogenase / alcohol dehydrogenase: adhC (SSON_0335).
CoA <=> Acyl-carrier protein. CoA + Apo-[acyl-carrier protein] <=> Adenosine 3',5'-bisphosphate + Acyl-carrier protein (R01625, EC 2.7.8.7, 2.7.8.-). Catalysed by holo-[acyl-carrier protein] synthase: acpS (SSON_2687); enterobactin synthetase component D / holo-[acyl-carrier protein] synthase: entD (SSON_0533); 4'-phosphopantetheinyl transferase: yhhU (SSON_3713).
Acyl-carrier protein <=> Pantetheine 4'-phosphate. Acyl-carrier protein + H2O <=> Pantetheine 4'-phosphate + Apo-[acyl-carrier protein] (R01623, EC 3.1.4.14). Catalysed by acyl carrier protein phosphodiesterase: yajB (SSON_0381).
Pantetheine 4'-phosphate <=> Dephospho-CoA. Dephospho-CoA + H2O <=> Pantetheine 4'-phosphate + AMP (R03036, EC 3.6.1.9). Catalysed by nucleoside triphosphate diphosphatase: mazG (SSON_2938).
Butanoyl-CoA <=> Acetoacetyl-CoA. Butanoyl-CoA + Acetoacetate <=> Butanoic acid + Acetoacetyl-CoA (R01365, EC 2.8.3.9). Catalysed by acetate CoA/acetoacetate CoA-transferase alpha subunit: atoD (SSON_2280); acetate CoA/acetoacetate CoA-transferase beta subunit: atoA (SSON_2281).
Acetoacetyl-CoA <=> Acetoacetate. Acetoacetyl-CoA + Acetate <=> Acetoacetate + Acetyl-CoA (R01359, EC 2.8.3.8). Catalysed by acetate CoA/acetoacetate CoA-transferase alpha subunit: atoD; acetate CoA/acetoacetate CoA-transferase beta subunit: atoA.
(S)-3-Hydroxybutanoyl-CoA <=> (R)-3-Hydroxybutanoyl-CoA (R03276, EC 5.1.2.3). Catalysed by 3-hydroxyacyl-CoA dehydrogenase / enoyl-CoA hydratase / 3-hydroxybutyryl-CoA epimerase: SSON_2397; 3-hydroxyacyl-CoA dehydrogenase / enoyl-CoA hydratase / 3-hydroxybutyryl-CoA epimerase / enoyl-CoA isomerase: fadB.
3-Oxopropanoate <=> beta-Alanine. beta-Alanine + 2-Oxoglutarate <=> 3-Oxopropanoate + L-Glutamate (R00908, EC 2.6.1.19). Catalysed by 4-aminobutyrate aminotransferase / (S)-3-amino-2-methylpropionate transaminase / 5-aminovalerate transaminase: gabT.
Propanoyl-CoA <=> Propanoyl phosphate. Propanoyl-CoA + Orthophosphate <=> Propanoyl phosphate + CoA (R00921, EC 2.3.1.222, 2.3.1.8). Catalysed by phosphate acetyltransferase: pta; phosphate propanoyltransferase: pduL (SSON_2067).
Propanoyl-CoA <=> (S)-Methylmalonyl-CoA. (S)-Methylmalonyl-CoA <=> Propanoyl-CoA + CO2 (R00923, EC 4.1.1.-). Catalysed by methylmalonyl-CoA decarboxylase: ygfG (SSON_3070).
Propanoyl-CoA <=> 2-Methylacetoacetyl-CoA. Propanoyl-CoA + Acetyl-CoA <=> CoA + 2-Methylacetoacetyl-CoA (R00927, EC 2.3.1.16). Catalysed by acetyl-CoA acyltransferase: SSON_2398, fadA.
Propanoyl-CoA <=> Succinyl-CoA. Propanoyl-CoA + Succinate <=> Succinyl-CoA + Propanoate (R11773, EC 2.8.3.27). Catalysed by propionyl-CoA:succinyl-CoA transferase: ygfH (SSON_3071).
2,5-Dichloro-4-oxohex-2-enedioate <=> 2,5-Dichloro-carboxymethylenebut-2-en-4-olide. 2,5-Dichloro-carboxymethylenebut-2-en-4-olide + H2O <=> 2,5-Dichloro-4-oxohex-2-enedioate (R06835, EC 3.1.1.45). Catalysed by carboxymethylenebutenolidase: yghYX (SSON_3144), ysgA (SSON_4005).
Fumarate <=> L-Aspartate. L-Aspartate <=> Fumarate + Ammonia (R00490, EC 4.3.1.1). Catalysed by aspartate ammonia-lyase: aspA (SSON_4322).
L-Glutamate <=> L-Glutamine. L-Glutamine + H2O <=> L-Glutamate + Ammonia (R00256, EC 3.5.1.2, 6.3.5.5). Catalysed by glutaminase: ybaS (SSON_0474), yneH (SSON_1604); carbamoyl-phosphate synthase large subunit: carB; carbamoyl-phosphate synthase small subunit: carA.
2-Oxoglutaramate <=> 2-Oxoglutarate. 2-Oxoglutaramate + H2O <=> 2-Oxoglutarate + Ammonia (R00269, EC 3.5.1.3). Catalysed by omega-amidase: yafV (SSON_0261).
L-Glutamate <=> D-Glutamate (R00260, EC 5.1.1.3). Catalysed by glutamate racemase: murI (SSON_4140).
2-Oxoglutarate <=> L-Glutamate. 2 L-Glutamate + NADP+ <=> L-Glutamine + 2-Oxoglutarate + NADPH + H+ (R00114, EC 1.4.1.13). Catalysed by glutamate synthase (NADPH) large chain: gltB; glutamate synthase (NADPH) small chain: gltD.
L-Glutamate <=> (S)-1-Pyrroline-5-carboxylate. (S)-1-Pyrroline-5-carboxylate + NAD+ + 2 H2O <=> L-Glutamate + NADH + H+ (R00707, EC 1.2.1.88). Catalysed by RHH-type transcriptional regulator, proline utilization regulon repressor / proline dehydrogenase / delta 1-pyrroline-5-carboxylate dehydrogenase: putA.
2-Hydroxy-3-oxopropanoate <=> 2-Dehydro-3-deoxy-D-glucarate. 2-Hydroxy-3-oxopropanoate + Pyruvate <=> 2-Dehydro-3-deoxy-D-glucarate (R03277, EC 4.1.2.20). Catalysed by 2-dehydro-3-deoxyglucarate aldolase: yhaF (SSON_3281).
Glyoxylate <=> Glycolate. Glycolate + NADP+ <=> Glyoxylate + NADPH + H+ (R00465, EC 1.1.1.79). Catalysed by glyoxylate/hydroxypyruvate/2-ketogluconate reductase: yiaE; glyoxylate/hydroxypyruvate reductase: ycdW.
(4R)-4-Hydroxy-2-oxoglutarate <=> L-erythro-4-Hydroxyglutamate. L-erythro-4-Hydroxyglutamate + 2-Oxoglutarate <=> (4R)-4-Hydroxy-2-oxoglutarate + L-Glutamate (R05052, EC 2.6.1.1). Catalysed by aspartate aminotransferase: aspC.
L-erythro-4-Hydroxyglutamate <=> L-1-Pyrroline-3-hydroxy-5-carboxylate. L-1-Pyrroline-3-hydroxy-5-carboxylate + NAD+ + 2 H2O <=> L-erythro-4-Hydroxyglutamate + NADH + H+ (R04444, EC 1.2.1.88). Catalysed by RHH-type transcriptional regulator, proline utilization regulon repressor / proline dehydrogenase / delta 1-pyrroline-5-carboxylate dehydrogenase: putA.
L-erythro-4-Hydroxyglutamate <=> L-1-Pyrroline-3-hydroxy-5-carboxylate. L-1-Pyrroline-3-hydroxy-5-carboxylate + NADP+ + 2 H2O <=> L-erythro-4-Hydroxyglutamate + NADPH + H+ (R04445, EC 1.2.1.88). Catalysed by RHH-type transcriptional regulator, proline utilization regulon repressor / proline dehydrogenase / delta 1-pyrroline-5-carboxylate dehydrogenase: putA.
L-erythro-4-Hydroxyglutamate <=> L-4-Hydroxyglutamate semialdehyde. L-erythro-4-Hydroxyglutamate + NADH + H+ <=> L-4-Hydroxyglutamate semialdehyde + NAD+ + H2O (R05051, EC 1.2.1.88). Catalysed by RHH-type transcriptional regulator, proline utilization regulon repressor / proline dehydrogenase / delta 1-pyrroline-5-carboxylate dehydrogenase: putA.
Pyridoxine <=> Pyridoxine phosphate. ATP + Pyridoxine <=> ADP + Pyridoxine phosphate (R01909, EC 2.7.1.35). Catalysed by pyridoxine kinase: pdxY (SSON_1520), pdxK (SSON_2508).
Hydroxypyruvate <=> 2-Hydroxy-3-oxopropanoate (R01394, EC 5.3.1.22). Catalysed by hydroxypyruvate isomerase: gip (SSON_0503).
Glycine <=> L-2-Amino-3-oxobutanoic acid. Acetyl-CoA + Glycine <=> CoA + L-2-Amino-3-oxobutanoic acid (R00371, EC 2.3.1.29). Catalysed by glycine C-acetyltransferase: kbl (SSON_3787).
Glycine <=> L-Threonine. L-Threonine <=> Glycine + Acetaldehyde (R00751, EC 4.1.2.48). Catalysed by threonine aldolase: ybjU (SSON_0856).
L-Threonine <=> L-2-Amino-3-oxobutanoic acid. L-Threonine + NAD+ <=> L-2-Amino-3-oxobutanoic acid + NADH + H+ (R01465, EC 1.1.1.103). Catalysed by threonine 3-dehydrogenase: tdh (SSON_3788).
Ammonia <=> Hydroxylamine. Ammonia + NAD+ + H2O <=> Hydroxylamine + NADH + H+ (R00143, EC 1.7.99.1). Catalysed by hydroxylamine reductase: ybjW (SSON_0859).
Ammonia <=> Carbamoyl phosphate. ATP + Ammonia + HCO3- <=> ADP + Carbamoyl phosphate + H2O (R00150, EC 2.7.2.2). Catalysed by carbamate kinase: yahI (SSON_0310), arcC (SSON_0497), yqeA (SSON_3025).
Pyruvate <=> (S)-Lactate. (S)-Lactate + 2 Ferricytochrome c <=> Pyruvate + 2 Ferrocytochrome c + 2 H+ (R00196, EC 1.1.2.3). Catalysed by L-lactate dehydrogenase (cytochrome): lldD (SSON_3800).
Acetate <=> Acetyl adenylate. ATP + Acetate <=> Diphosphate + Acetyl adenylate (R00316, EC 6.2.1.1). Catalysed by acetyl-CoA synthetase: acs.
Acetyl adenylate <=> Acetyl-CoA. Acetyl adenylate + CoA <=> AMP + Acetyl-CoA (R00236, EC 6.2.1.1). Catalysed by acetyl-CoA synthetase: acs.
Methylphosphonate <=> alpha-D-Ribose 1-methylphosphonate 5-triphosphate. ATP + Methylphosphonate <=> alpha-D-Ribose 1-methylphosphonate 5-triphosphate + Adenine (R10185, EC 2.7.8.37). Catalysed by alpha-D-ribose 1-methylphosphonate 5-triphosphate synthase subunit PhnL: phnL (SSON_4272); alpha-D-ribose 1-methylphosphonate 5-triphosphate synthase subunit PhnI: phnI (SSON_4275); alpha-D-ribose 1-methylphosphonate 5-triphosphate synthase subunit PhnH: phnH (SSON_4276); alpha-D-ribose 1-methylphosphonate 5-triphosphate synthase subunit PhnG: phnG (SSON_4277).
alpha-D-Ribose 1-methylphosphonate 5-triphosphate <=> alpha-D-Ribose 1-methylphosphonate 5-phosphate. alpha-D-Ribose 1-methylphosphonate 5-triphosphate + H2O <=> alpha-D-Ribose 1-methylphosphonate 5-phosphate + Diphosphate (R10186, EC 3.6.1.63). Catalysed by alpha-D-ribose 1-methylphosphonate 5-triphosphate diphosphatase: phnM (SSON_4271).
alpha-D-Ribose 1-methylphosphonate 5-phosphate <=> alpha-D-Ribose 1,2-cyclic phosphate 5-phosphate. alpha-D-Ribose 1-methylphosphonate 5-phosphate + S-Adenosyl-L-methionine + Reduced acceptor <=> alpha-D-Ribose 1,2-cyclic phosphate 5-phosphate + Methane + L-Methionine + 5'-Deoxyadenosine + Acceptor (R10204, EC 4.7.1.1). Catalysed by alpha-D-ribose 1-methylphosphonate 5-phosphate C-P lyase: phnJ (SSON_4274).
alpha-D-Ribose 1,2-cyclic phosphate 5-phosphate <=> D-Ribose 1,5-bisphosphate. alpha-D-Ribose 1,2-cyclic phosphate 5-phosphate + H2O <=> D-Ribose 1,5-bisphosphate (R10205, EC 3.1.4.55). Catalysed by phosphoribosyl 1,2-cyclic phosphate phosphodiesterase: phnP (SSON_4268).
D-Ribose 1,5-bisphosphate <=> 5-Phospho-alpha-D-ribose 1-diphosphate. D-Ribose 1,5-bisphosphate + ATP <=> 5-Phospho-alpha-D-ribose 1-diphosphate + ADP (R06836, EC 2.7.4.23). Catalysed by ribose 1,5-bisphosphokinase: phnN (SSON_4270).
(R)-Lactate <=> Methylglyoxal. (R)-Lactate <=> Methylglyoxal + H2O (R09796, EC 4.2.1.130). Catalysed by D-lactate dehydratase / protein deglycase: yedU (SSON_2023).
Acetyl phosphate <=> Acetate. Acetyl phosphate + H2O <=> Acetate + Orthophosphate (R00317, EC 3.6.1.7). Catalysed by acylphosphatase: SSON_0973.
Pyruvate <=> Acetyl-CoA. Acetyl-CoA + Formate <=> CoA + Pyruvate (R00212, EC 2.3.1.54). Catalysed by formate C-acetyltransferase: pflB (SSON_0904), tdcE (SSON_3271).
Pyruvate <=> (R)-Lactate. (R)-Lactate + NAD+ <=> Pyruvate + NADH + H+ (R00704, EC 1.1.1.28). Catalysed by D-lactate dehydrogenase (quinone): dld (SSON_2190); D-lactate dehydrogenase: ldhA (SSON_1744).
Pyruvate <=> L-Cysteine. L-Cysteine + H2O <=> Hydrogen sulfide + Pyruvate + Ammonia (R00782, EC 4.4.1.13). Catalysed by cysteine-S-conjugate beta-lyase: metC; cysteine-S-conjugate beta-lyase: malY.
L-Cystine <=> Thiocysteine. L-Cystine + H2O <=> Pyruvate + Ammonia + Thiocysteine (R02408, EC 4.4.1.13). Catalysed by cysteine-S-conjugate beta-lyase: metC; cysteine-S-conjugate beta-lyase: malY.
L-Cysteate <=> 3-Sulfopyruvate. L-Cysteate + 2-Oxoglutarate <=> 3-Sulfopyruvate + L-Glutamate (R02433, EC 2.6.1.1). Catalysed by aspartate aminotransferase: aspC.
D-Alanine <=> D-Alanyl-D-alanine. ATP + 2 D-Alanine <=> ADP + Orthophosphate + D-Alanyl-D-alanine (R01150, EC 6.3.2.4). Catalysed by D-alanine-D-alanine ligase: ddlB (SSON_0100), ddlA (SSON_0356).
Pyruvate <=> Mercaptopyruvate. Mercaptopyruvate + Thioredoxin <=> Hydrogen sulfide + Pyruvate + Thioredoxin disulfide (R03105, EC 2.8.1.2). Catalysed by thiosulfate/3-mercaptopyruvate sulfurtransferase: sseA (SSON_2603).
D-Cysteine <=> Pyruvate. D-Cysteine + H2O <=> Hydrogen sulfide + Ammonia + Pyruvate (R01874, EC 4.4.1.15). Catalysed by D-cysteine desulfhydrase: yedO (SSON_1199).
Pyruvate <=> Acetate. Pyruvate + Ubiquinone + H2O <=> Acetate + Ubiquinol + CO2 (R03145, EC 1.2.5.1). Catalysed by pyruvate dehydrogenase (quinone): poxB (SSON_0857).
3-Sulfinylpyruvate <=> 3-Sulfino-L-alanine. 3-Sulfino-L-alanine + 2-Oxoglutarate <=> 3-Sulfinylpyruvate + L-Glutamate (R02619, EC 2.6.1.1). Catalysed by aspartate aminotransferase: aspC.
L-Cysteine + [Enzyme]-cysteine <=> [Enzyme]-S-sulfanylcysteine. [Enzyme]-cysteine + L-Cysteine <=> [Enzyme]-S-sulfanylcysteine + L-Alanine (R07460, EC 2.8.1.7). Catalysed by cysteine desulfurase: yfhO (SSON_2612).
3-Sulfino-L-alanine <=> Hypotaurine. 3-Sulfino-L-alanine <=> Hypotaurine + CO2 (R02466, EC 4.1.1.15). Catalysed by glutamate decarboxylase: gadB, gadA.
Taurine <=> L-Cysteate. L-Cysteate <=> Taurine + CO2 (R01682, EC 4.1.1.15). Catalysed by glutamate decarboxylase: gadB, gadA.
Pyruvate <=> (R)-Lactate. (R)-Lactate + Quinone <=> Pyruvate + Hydroquinone (R11591, EC 1.1.5.12). Catalysed by D-lactate dehydrogenase (quinone): dld.
Mercaptopyruvate <=> L-Cysteine. L-Cysteine + 2-Oxoglutarate <=> Mercaptopyruvate + Glutamate (R00896, EC 2.6.1.1). Catalysed by aspartate aminotransferase: aspC.
Methylglyoxal <=> Hydroxyacetone. Methylglyoxal + NADPH + H+ <=> Hydroxyacetone + NADP+ (R02528, EC 1.1.1.-). Catalysed by NADP-dependent alcohol dehydrogenase: yqhD (SSON_3153).
Phosphoenolpyruvate <=> Pyruvate. Nucleoside triphosphate + Pyruvate <=> NDP + Phosphoenolpyruvate (R02320, EC 2.7.1.40). Catalysed by pyruvate kinase: pykA, pykF.
2-Oxoglutarate <=> Succinyl-CoA. 2-Oxoglutarate + CoA + NAD+ <=> Succinyl-CoA + CO2 + NADH + H+ (R08549, EC 1.2.1.105). Catalysed by 2-oxoglutarate dehydrogenase E1 component: sucA; dihydrolipoyl dehydrogenase: lpdA; 2-oxoglutarate dehydrogenase E2 component (dihydrolipoamide succinyltransferase): sucB.
D-Glutamate <=> D-Glutamine. D-Glutamine + H2O <=> D-Glutamate + Ammonia (R01579, EC 3.5.1.2). Catalysed by glutaminase: ybaS, yneH.
Succinate semialdehyde <=> 2,4-Dihydroxyhept-2-enedioate. Succinate semialdehyde + Pyruvate <=> 2,4-Dihydroxyhept-2-enedioate (R01647, EC 4.1.2.52). Catalysed by 4-hydroxy-2-oxoheptanedioate aldolase: hpaI (SSON_4494).
4-Hydroxybutanoic acid <=> Succinate semialdehyde. 4-Hydroxybutanoic acid + NAD+ <=> Succinate semialdehyde + NADH + H+ (R01644, EC 1.1.1.61). Catalysed by 4-hydroxybutyrate dehydrogenase / sulfolactaldehyde 3-reductase: yihU.
2-Methylprop-2-enoyl-CoA <=> (S)-3-Hydroxyisobutyryl-CoA. 2-Methylprop-2-enoyl-CoA + H2O <=> (S)-3-Hydroxyisobutyryl-CoA (R04224, EC 4.2.1.17). Catalysed by 3-hydroxyacyl-CoA dehydrogenase / enoyl-CoA hydratase / 3-hydroxybutyryl-CoA epimerase: SSON_2397; 3-hydroxyacyl-CoA dehydrogenase / enoyl-CoA hydratase / 3-hydroxybutyryl-CoA epimerase / enoyl-CoA isomerase: fadB.
(S)-Methylmalonate semialdehyde <=> L-3-Aminoisobutanoate. L-3-Aminoisobutanoate + 2-Oxoglutarate <=> (S)-Methylmalonate semialdehyde + L-Glutamate (R04188, EC 2.6.1.22). Catalysed by 4-aminobutyrate aminotransferase / (S)-3-amino-2-methylpropionate transaminase / 5-aminovalerate transaminase: gabT.
(9Z,12Z,15Z)-Octadecatrienoic acid <=> Phosphatidylcholine. Phosphatidylcholine + H2O <=> 1-Acyl-sn-glycero-3-phosphocholine + (9Z,12Z,15Z)-Octadecatrienoic acid (R07859, EC 3.1.1.4). Catalysed by phospholipase A1/A2: pldA (SSON_3995).
(9Z,12Z,15Z)-Octadecatrienoic acid <=> Phosphatidylcholine. Phosphatidylcholine + H2O <=> 2-Acyl-sn-glycero-3-phosphocholine + (9Z,12Z,15Z)-Octadecatrienoic acid (R07860, EC 3.1.1.32). Catalysed by phospholipase A1/A2: pldA.
D-Phenylalanine <=> Phenylpyruvate. D-Phenylalanine + H2O + Quinone <=> Phenylpyruvate + Ammonia + Hydroquinone (R01374, EC 1.4.5.1). Catalysed by D-amino-acid dehydrogenase: dadA (SSON_1181).
L-Phenylalanine <=> N-Acetyl-L-phenylalanine. Acetyl-CoA + L-Phenylalanine <=> CoA + N-Acetyl-L-phenylalanine (R00693, EC 2.3.1.53). Catalysed by L-phenylalanine/L-methionine N-acetyltransferase: yhhY (SSON_3683).
L-Phenylalanine <=> 2-Phenylacetamide. L-Phenylalanine + Oxygen <=> 2-Phenylacetamide + CO2 (R00698, EC 1.11.1.21). Catalysed by catalase-peroxidase: katG (SSON_4116).
